Cardiolipin Biosynthesis CL(i-12:0/18:2(9Z,11Z)/i-22:0/i-24:0) (SMP0049427, PW050335)

Organism: Homo sapiens
Category: Disease

Summary
Cardiolipin (CL) is an important component of the inner mitochondrial membrane where it constitutes about 20% of the total lipid composition. It is essential for the optimal function of numerous enzymes that are involved in mitochondrial energy metabolism. (Wikipedia) Cardiolipin biosynthesis occurs mainly in the mitochondria, but there also exists an alternative synthesis route for CDP-diacylglycerol that takes place in the endoplasmic reticulum. This second route may supplement this pathway. All membrane-localized enzymes are coloured dark green in the image. First, dihydroxyacetone phosphate (or glycerone phosphate) from glycolysis is used by the cytosolic enzyme glycerol-3-phosphate dehydrogenase [NAD(+)] to synthesize sn-glycerol 3-phosphate. Second, the mitochondrial outer membrane enzyme glycerol-3-phosphate acyltransferase esterifies an acyl-group to the sn-1 position of sn-glycerol 3-phosphate to form 1-acyl-sn-glycerol 3-phosphate (lysophosphatidic acid or LPA). Third, the enzyme 1-acyl-sn-glycerol-3-phosphate acyltransferase converts LPA into phosphatidic acid (PA or 1,2-diacyl-sn-glycerol 3-phosphate) by esterifying an acyl-group to the sn-2 position of the glycerol backbone. PA is then transferred to the inner mitochondrial membrane to continue cardiolipin synthesis. Fourth, magnesium-dependent phosphatidate cytidylyltransferase catalyzes the conversion of PA into CDP-diacylglycerol. Fifth, CDP-diacylglycerol--glycerol-3-phosphate 3-phosphatidyltransferase synthesizes phosphatidylglycerophosphate (PGP). Sixth, phosphatidylglycerophosphatase and protein-tyrosine phosphatase dephosphorylates PGP to form phosphatidylglycerol (PG). Last, cardiolipin synthase catalyzes the synthesis of cardiolipin by transferring a phosphatidyl group from a second CDP-diacylglycerol to PG. It requires a divalent metal cation cofactor. Newly synthesized cardiolipins undergo remodeling, a process carried out by the enzyme tafazzin. A mutated tafazzin gene disrupts this post-synthetic remodeling and causes Barth syndrome (BTHS), an X-linked human disease (PMID: 16973164). BTHS patients seem to lack acyl specificity and consequently, many potential cardiolipin species can exist (PMID: 16226238).

Reactions and transport
1. NADH + Dihydroxyacetone phosphate + Hydrogen Ion => NAD + Glycerol 3-phosphate; enzyme: Glycerol-3-phosphate dehydrogenase [NAD(+)], cytoplasmic (GPD1)
2. Isododecanoyl-CoA + Glycerol 3-phosphate => Coenzyme A + LPA(i-12:0/0:0); enzyme: Glycerol-3-phosphate acyltransferase 1, mitochondrial (GPAM)
3. LPA(i-12:0/0:0) + (9Z,11Z)-Octadecadienoyl-CoA => Coenzyme A + PA(i-12:0/18:2(9Z,11Z)); enzyme: 1-acyl-sn-glycerol-3-phosphate acyltransferase epsilon (AGPAT5)
4. Cytidine triphosphate + PA(i-12:0/18:2(9Z,11Z)) => CDP-DG(i-12:0/18:2(9Z,11Z)) + Pyrophosphate; enzyme: Phosphatidate cytidylyltransferase 2 (CDS2); EC 2.7.7.41
5. CDP-DG(i-12:0/18:2(9Z,11Z)) + Glycerol 3-phosphate => Cytidine monophosphate + PGP(i-12:0/18:2(9Z,11Z)); enzyme: CDP-diacylglycerol--glycerol-3-phosphate 3-phosphatidyltransferase, mitochondrial (PGS1); EC 2.7.8.5
6. PGP(i-12:0/18:2(9Z,11Z)) + Water => PG(i-12:0/18:2(9Z,11Z)) + Phosphate; enzyme: Phosphatidylglycerophosphatase and protein-tyrosine phosphatase 1 (PTPMT1)
7. PG(i-12:0/18:2(9Z,11Z)) + CDP-DG(i-22:0/i-24:0) => Cytidine monophosphate + CL(i-12:0/18:2(9Z,11Z)/i-22:0/i-24:0); enzyme: Cardiolipin synthase (CRLS1)

Linked pathways
Glycolysis via Dihydroxyacetone phosphate

Proteins
Phosphatidate cytidylyltransferase 2 (CDS2, O95674); Cardiolipin synthase (CRLS1, Q9UJA2); CDP-diacylglycerol--glycerol-3-phosphate 3-phosphatidyltransferase, mitochondrial (PGS1, Q32NB8); Glycerol-3-phosphate acyltransferase 1, mitochondrial (GPAM, Q9HCL2); Glycerol-3-phosphate dehydrogenase [NAD(+)], cytoplasmic (GPD1, P21695); Phosphatidylglycerophosphatase and protein-tyrosine phosphatase 1 (PTPMT1, Q8WUK0); 1-acyl-sn-glycerol-3-phosphate acyltransferase epsilon (AGPAT5, Q9NUQ2)

Metabolites
(9Z,11Z)-Octadecadienoyl-CoA; CDP-DG(i-12:0/18:2(9Z,11Z)); CDP-DG(i-22:0/i-24:0); CL(i-12:0/18:2(9Z,11Z)/i-22:0/i-24:0); Coenzyme A; Cytidine monophosphate; Cytidine triphosphate; Dihydroxyacetone phosphate; Glycerol 3-phosphate; Hydrogen Ion; Isododecanoyl-CoA; LPA(i-12:0/0:0); NAD; NADH; PA(i-12:0/18:2(9Z,11Z)); PG(i-12:0/18:2(9Z,11Z)); PGP(i-12:0/18:2(9Z,11Z)); Phosphate; Pyrophosphate; Water

References
PMID 16678169, PMID 21173190, PMID 22409430, PMID 18238778, PMID 16460752, PMID 24549054, PMID 7772607, PMID 14702039, PMID 17974005